One subsystem of KBase model GCF_000354175.2, a genome-scale metabolic model of Vibrio alginolyticus NBRC 15630 = ATCC 17749: 74 reactions and 93 genes.
The model file names no subsystems; reactions are grouped by the subsystem or pathway that their identifiers have in BiGG, VMH, KEGG or MetaCyc, so a group may be only a fragment of its pathway.

1. ADNt2r
   H+ [extracellular space] + Adenosine [extracellular space] <-> H+ [cytosol] + Adenosine [cytosol]
   Genes: N646_RS15075

2. Transport of dicarboxylates, extracellular, EC 2.A.56.-.-
   H+ [extracellular space] + Fumarate [extracellular space] <-> H+ [cytosol] + Fumarate [cytosol]
   Genes: N646_RS15225 and N646_RS16740

3. Transport of succinate, extracellular, EC 2.A.56.-.-
   Succinate [extracellular space] + H+ [extracellular space] <-> Succinate [cytosol] + H+ [cytosol]
   Genes: N646_RS15225 and N646_RS16740

4. L-methionine R-oxide transport via ABC system
   H2O [cytosol] + ATP [cytosol] + L-methionine R-oxide [extracellular space] -> ADP [cytosol] + Phosphate [cytosol] + H+ [cytosol] + L-methionine R-oxide [cytosol]
   Genes: N646_RS14210 and N646_RS12715 and N646_RS14215

5. Lead (Pb+2) ABC transporter
   H2O [cytosol] + ATP [cytosol] + Pb [cytosol] -> ADP [cytosol] + Phosphate [cytosol] + H+ [cytosol] + Pb [extracellular space]
   Genes: N646_RS00140 and N646_RS14495

6. oligopeptide-transporting ATPase, EC 3.6.3.23, 3.A.1.5.-
   H2O [cytosol] + ATP [cytosol] + L-alanylglycine [extracellular space] -> ADP [cytosol] + Phosphate [cytosol] + H+ [cytosol] + L-alanylglycine [cytosol]
   Genes: (N646_RS17190 and N646_RS01800 and N646_RS23245 and N646_RS05555) or (N646_RS01810 and N646_RS05565 and N646_RS11740) or (N646_RS01805 and N646_RS23250 and N646_RS05560) or N646_RS11115 or (N646_RS23240 and N646_RS05255 and N646_RS01820 and N646_RS17115 and N646_RS05575)

7. deoxyuridine transport in via proton symport
   H+ [extracellular space] + Deoxyuridine [extracellular space] <-> H+ [cytosol] + Deoxyuridine [cytosol]
   Genes: N646_RS15075

8. Dipeptide transport via ABC system (ala-thr), EC 3.A.1.5.-
   H2O [cytosol] + ATP [cytosol] + ala-L-Thr-L [extracellular space] -> ADP [cytosol] + Phosphate [cytosol] + H+ [cytosol] + ala-L-Thr-L [cytosol]
   Genes: (N646_RS17190 and N646_RS01800 and N646_RS23245 and N646_RS05555) or (N646_RS01810 and N646_RS05565 and N646_RS11740) or (N646_RS01805 and N646_RS23250 and N646_RS05560) or N646_RS11115 or (N646_RS23240 and N646_RS05255 and N646_RS01820 and N646_RS17115 and N646_RS05575)

9. phosphate ABC transporter permease protein
   PPi [cytosol] + H+ [cytosol] -> PPi [extracellular space] + H+ [extracellular space]
   Genes: N646_RS12800

10. Dipeptide transport via ABC system (ala-glu), EC 3.A.1.5.-
   H2O [cytosol] + ATP [cytosol] + ala-L-glu-L [extracellular space] -> ADP [cytosol] + Phosphate [cytosol] + H+ [cytosol] + ala-L-glu-L [cytosol]
   Genes: (N646_RS17190 and N646_RS01800 and N646_RS23245 and N646_RS05555) or (N646_RS01810 and N646_RS05565 and N646_RS11740) or (N646_RS01805 and N646_RS23250 and N646_RS05560) or N646_RS11115 or (N646_RS17115 and N646_RS05255 and N646_RS01820 and N646_RS23240 and N646_RS05575)

11. salicin transport via PEP:Pyr PTS
   Phosphoenolpyruvate [cytosol] + Salicin [extracellular space] <-> Pyruvate [cytosol] + Salicin-6P [cytosol]
   Genes: N646_RS14650

12. INSt2r
   H+ [extracellular space] + Inosine [extracellular space] <-> H+ [cytosol] + Inosine [cytosol]
   Genes: N646_RS15075

13. Transport of cytidine, extracellular
   H+ [extracellular space] + Cytidine [extracellular space] <-> H+ [cytosol] + Cytidine [cytosol]
   Genes: N646_RS15075

14. glycerol-3-phosphate transport in via proton symport
   H+ [extracellular space] + Glycerol-3-phosphate [extracellular space] <-> H+ [cytosol] + Glycerol-3-phosphate [cytosol]
   Genes: N646_RS07210

15. Transport of thymidine, extracellular
   H+ [extracellular space] + Thymidine [extracellular space] <-> H+ [cytosol] + Thymidine [cytosol]
   Genes: N646_RS15075

16. Branched chain amino acid:H+ symporter (Leucine)
   H+ [extracellular space] + L-Leucine [extracellular space] <-> H+ [cytosol] + L-Leucine [cytosol]
   Genes: N646_RS17970 and N646_RS13220

17. oligopeptide-transporting ATPase, EC 3.6.3.23, 3.A.1.5.-
   H2O [cytosol] + ATP [cytosol] + Cys-Gly [extracellular space] -> ADP [cytosol] + Phosphate [cytosol] + H+ [cytosol] + Cys-Gly [cytosol]
   Genes: (N646_RS17190 and N646_RS01800 and N646_RS23245 and N646_RS05555) or (N646_RS01810 and N646_RS05565 and N646_RS11740) or (N646_RS01805 and N646_RS23250 and N646_RS05560) or N646_RS11115 or (N646_RS23240 and N646_RS05255 and N646_RS01820 and N646_RS17115 and N646_RS05575)

18. Ammonia transport via diffusion
   NH3 [extracellular space] <-> NH3 [cytosol]
   Genes: N646_RS02780 and N646_RS07650

19. oligopeptide-transporting ATPase, EC 3.6.3.23, 3.A.1.5.-
   H2O [cytosol] + ATP [cytosol] + Gly-Met [extracellular space] -> ADP [cytosol] + Phosphate [cytosol] + H+ [cytosol] + Gly-Met [cytosol]
   Genes: (N646_RS17190 and N646_RS01800 and N646_RS23245 and N646_RS05555) or (N646_RS01810 and N646_RS05565 and N646_RS11740) or (N646_RS01805 and N646_RS23250 and N646_RS05560) or N646_RS11115 or (N646_RS23240 and N646_RS05255 and N646_RS01820 and N646_RS17115 and N646_RS05575)

20. Glucose-6-phosphate transport via phosphate antiport
   2 Phosphate [cytosol] + D-glucose-6-phosphate [extracellular space] <-> 2 Phosphate [extracellular space] + D-glucose-6-phosphate [cytosol]
   Genes: N646_RS21405

21. cytochrome oxidase bo3 (ubiquinol-8: 2.5 protons)
   0.5 O2 [cytosol] + 2.5 H+ [cytosol] + Ubiquinol-8 [cytosol] -> H2O [cytosol] + 2.5 H+ [extracellular space] + Ubiquinone-8 [cytosol]
   Genes: N646_RS22210 or N646_RS22200 or N646_RS22195 or N646_RS22205 or (N646_RS18000 and N646_RS17995 and N646_RS00560 and N646_RS19960 and N646_RS19965 and N646_RS00675 and N646_RS00555 and N646_RS00670) or N646_RS14900 or (N646_RS12905 and N646_RS12900) or (N646_RS01375 and N646_RS01380)

22. Transport of deoxyadenosine, extracellular
   H+ [extracellular space] + Deoxyadenosine [extracellular space] <-> H+ [cytosol] + Deoxyadenosine [cytosol]
   Genes: N646_RS15075

23. Hexadecanoate transport via proton symport
   H+ [extracellular space] + Palmitate [extracellular space] <-> H+ [cytosol] + Palmitate [cytosol]
   Genes: N646_RS06310 and N646_RS20990 and N646_RS06305 and N646_RS18150 and N646_RS23085

24. oligopeptide-transporting ATPase, EC 3.6.3.23, 3.A.1.5.-
   H2O [cytosol] + ATP [cytosol] + ala-L-asp-L [extracellular space] -> ADP [cytosol] + Phosphate [cytosol] + H+ [cytosol] + ala-L-asp-L [cytosol]
   Genes: (N646_RS17190 and N646_RS01800 and N646_RS23245 and N646_RS05555) or (N646_RS01810 and N646_RS05565 and N646_RS11740) or (N646_RS01805 and N646_RS23250 and N646_RS05560) or N646_RS11115 or (N646_RS17115 and N646_RS05255 and N646_RS01820 and N646_RS23240 and N646_RS05575)

25. Transport of deoxycytidine, extracellular
   H+ [extracellular space] + Deoxycytidine [extracellular space] <-> H+ [cytosol] + Deoxycytidine [cytosol]
   Genes: N646_RS15075

26. Branched chain amino acid:H+ symporter (Isoleucine)
   H+ [extracellular space] + L-Isoleucine [extracellular space] <-> H+ [cytosol] + L-Isoleucine [cytosol]
   Genes: N646_RS17970 and N646_RS13220

27. Gly-Phe ABC transporters, EC 3.A.1.5.-
   H2O [cytosol] + ATP [cytosol] + Gly-Phe [extracellular space] -> ADP [cytosol] + Phosphate [cytosol] + H+ [cytosol] + Gly-Phe [cytosol]
   Genes: (N646_RS17190 and N646_RS01800 and N646_RS23245 and N646_RS05555) or (N646_RS01810 and N646_RS05565 and N646_RS11740) or (N646_RS01805 and N646_RS23250 and N646_RS05560) or N646_RS11115 or (N646_RS17115 and N646_RS05255 and N646_RS01820 and N646_RS23240 and N646_RS05575)

28. SERt2, EC 2.A.42.-.-
   L-Serine [extracellular space] + H+ [extracellular space] <-> L-Serine [cytosol] + H+ [cytosol]
   Genes: N646_RS21885 and N646_RS04580

29. ferrichrome transport via ABC system
   H2O [cytosol] + ATP [cytosol] + Ferrichrome [extracellular space] -> ADP [cytosol] + Phosphate [cytosol] + H+ [cytosol] + Ferrichrome [cytosol]
   Genes: N646_RS15445 or (N646_RS02355 and N646_RS02365 and N646_RS02360)

30. Gly-Cys ABC transporters, EC 3.A.1.5.-
   H2O [cytosol] + ATP [cytosol] + Gly-Cys [extracellular space] -> ADP [cytosol] + Phosphate [cytosol] + H+ [cytosol] + Gly-Cys [cytosol]
   Genes: (N646_RS17190 and N646_RS01800 and N646_RS23245 and N646_RS05555) or (N646_RS01810 and N646_RS05565 and N646_RS11740) or (N646_RS01805 and N646_RS23250 and N646_RS05560) or N646_RS11115 or (N646_RS17115 and N646_RS05255 and N646_RS01820 and N646_RS23240 and N646_RS05575)

31. deoxyguanosine transport in via proton symport
   H+ [extracellular space] + Deoxyguanosine [extracellular space] <-> H+ [cytosol] + Deoxyguanosine [cytosol]
   Genes: N646_RS15075

32. Xanthine ion-coupled transport, EC 2.A.40.-.-
   H+ [extracellular space] + XAN [extracellular space] <-> H+ [cytosol] + XAN [cytosol]
   Genes: N646_RS11670

33. oligopeptide-transporting ATPase, EC 3.6.3.23, 3.A.1.5.-
   H2O [cytosol] + ATP [cytosol] + Gly-Gln [extracellular space] -> ADP [cytosol] + Phosphate [cytosol] + H+ [cytosol] + Gly-Gln [cytosol]
   Genes: (N646_RS17190 and N646_RS01800 and N646_RS23245 and N646_RS05555) or (N646_RS01810 and N646_RS05565 and N646_RS11740) or (N646_RS01805 and N646_RS23250 and N646_RS05560) or N646_RS11115 or (N646_RS17115 and N646_RS05255 and N646_RS01820 and N646_RS23240 and N646_RS05575)

34. deoxyinosine transport in via proton symport
   H+ [extracellular space] + Deoxyinosine [extracellular space] <-> H+ [cytosol] + Deoxyinosine [cytosol]
   Genes: N646_RS15075

35. iron (III) dicitrate transport via ABC system
   H2O [cytosol] + ATP [cytosol] + 2 Citrate [extracellular space] + fe3 [extracellular space] -> ADP [cytosol] + Phosphate [cytosol] + H+ [cytosol] + 2 Citrate [cytosol] + fe3 [cytosol]
   Genes: N646_RS16830 or N646_RS16815

36. ATP phosphohydrolase (vitamin B12-importing), EC 3.6.3.33
   H2O [cytosol] + ATP [cytosol] + Vitamin B12r [extracellular space] -> ADP [cytosol] + Phosphate [cytosol] + H+ [cytosol] + Vitamin B12r [cytosol]
   Genes: N646_RS01680 and N646_RS13075 and N646_RS01675

37. cytosine transport in via proton symport
   H+ [extracellular space] + Cytosine [extracellular space] <-> H+ [cytosol] + Cytosine [cytosol]
   Genes: N646_RS19145

38. monosaccharide-transporting ATPase, EC 3.6.3.17
   H2O [cytosol] + ATP [cytosol] + Thyminose [extracellular space] -> ADP [cytosol] + Phosphate [cytosol] + H+ [cytosol] + Thyminose [cytosol]
   Genes: N646_RS20200 and N646_RS20185 and N646_RS20190 and N646_RS20195

39. Inorganic phosphate transporter, EC 2.A.20.-.-
   Phosphate [cytosol] + H+ [cytosol] -> Phosphate [extracellular space] + H+ [extracellular space]
   Genes: N646_RS12800

40. Gly-Try ABC transporters, EC 3.A.1.5.-
   H2O [cytosol] + ATP [cytosol] + Gly-Tyr [extracellular space] -> ADP [cytosol] + Phosphate [cytosol] + H+ [cytosol] + Gly-Tyr [cytosol]
   Genes: (N646_RS17190 and N646_RS01800 and N646_RS23245 and N646_RS05555) or (N646_RS01810 and N646_RS05565 and N646_RS11740) or (N646_RS01805 and N646_RS23250 and N646_RS05560) or N646_RS11115 or (N646_RS17115 and N646_RS05255 and N646_RS01820 and N646_RS23240 and N646_RS05575)

41. Proton sodium antiport
   H+ [cytosol] + Na+ [extracellular space] <-> H+ [extracellular space] + Na+ [cytosol]
   Genes: N646_RS01280 or (N646_RS00895 and N646_RS01935 and N646_RS13800) or (N646_RS00895 and N646_RS01935 and N646_RS13800)

42. Tetradecanoate transport via proton symport
   H+ [extracellular space] + Myristic acid [extracellular space] <-> H+ [cytosol] + Myristic acid [cytosol]
   Genes: N646_RS06310 and N646_RS06305 and N646_RS20990 and N646_RS18150 and N646_RS23085

43. cobalt transport in/out via permease (no H+)
   Co2+ [cytosol] <-> Co2+ [extracellular space]
   Genes: N646_RS07235

44. L-methionine S-oxide transport via ABC system
   H2O [cytosol] + ATP [cytosol] + L-Methionine S-oxide [extracellular space] -> ADP [cytosol] + Phosphate [cytosol] + H+ [cytosol] + L-Methionine S-oxide [cytosol]
   Genes: N646_RS14210 and N646_RS12715 and N646_RS14215

45. oligopeptide-transporting ATPase, EC 3.6.3.23, 3.A.1.5.-
   H2O [cytosol] + ATP [cytosol] + Ala-Leu [extracellular space] -> ADP [cytosol] + Phosphate [cytosol] + H+ [cytosol] + Ala-Leu [cytosol]
   Genes: (N646_RS17190 and N646_RS01800 and N646_RS23245 and N646_RS05555) or (N646_RS01810 and N646_RS05565 and N646_RS11740) or (N646_RS01805 and N646_RS23250 and N646_RS05560) or N646_RS11115 or (N646_RS23240 and N646_RS05255 and N646_RS01820 and N646_RS17115 and N646_RS05575)

46. nitrate-transporting ATPase, EC 3.6.3.26, 7.3.2.e
   H2O [cytosol] + ATP [cytosol] + Nitrate [extracellular space] -> ADP [cytosol] + Phosphate [cytosol] + H+ [cytosol] + Nitrate [cytosol]
   Genes: N646_RS21540

47. ethanolamine transport in/out via proton symport, EC 2.A.3.5.-
   H+ [extracellular space] + Aminoethanol [extracellular space] <-> H+ [cytosol] + Aminoethanol [cytosol]
   Genes: N646_RS18465

48. oligopeptide-transporting ATPase, EC 3.6.3.23
   H2O [cytosol] + ATP [cytosol] + gly-asp-L [extracellular space] -> ADP [cytosol] + Phosphate [cytosol] + H+ [cytosol] + gly-asp-L [cytosol]
   Genes: (N646_RS17190 and N646_RS01800 and N646_RS23245 and N646_RS05555) or (N646_RS01810 and N646_RS05565 and N646_RS11740) or (N646_RS01805 and N646_RS23250 and N646_RS05560) or N646_RS11115 or (N646_RS17115 and N646_RS05255 and N646_RS01820 and N646_RS23240 and N646_RS05575)

49. Fe(III)dicitrate-ABC transport, EC 3.6.3.34, 7.2.2.r
   H2O [cytosol] + ATP [cytosol] + Fe(III)dicitrate [extracellular space] -> ADP [cytosol] + Phosphate [cytosol] + H+ [cytosol] + Fe(III)dicitrate [cytosol]
   Genes: N646_RS16830

50. Hypoxanthine ion-coupled transport
   H+ [extracellular space] + HYXN [extracellular space] <-> H+ [cytosol] + HYXN [cytosol]
   Genes: N646_RS14045

51. Dipeptide transport via ABC system (gly-pro-L), EC 3.A.1.5.-
   H2O [cytosol] + ATP [cytosol] + gly-pro-L [extracellular space] -> ADP [cytosol] + Phosphate [cytosol] + H+ [cytosol] + gly-pro-L [cytosol]
   Genes: (N646_RS17190 and N646_RS01800 and N646_RS23245 and N646_RS05555) or (N646_RS01810 and N646_RS05565 and N646_RS11740) or (N646_RS01805 and N646_RS23250 and N646_RS05560) or N646_RS11115 or (N646_RS17115 and N646_RS05255 and N646_RS01820 and N646_RS23240 and N646_RS05575)

52. sulfate transport in via proton symport, EC 2.A.53.-.-
   Sulfate [extracellular space] + H+ [extracellular space] <-> Sulfate [cytosol] + H+ [cytosol]
   Genes: N646_RS07740 and N646_RS05440

53. cytochrome-c oxidase (H+/e- = 2), EC 1.9.3.1
   0.5 O2 [cytosol] + 6 H+ [cytosol] + 2 Cytochrome c2+ [cytosol] <-> H2O [cytosol] + 4 H+ [extracellular space] + 2 Cytochrome c3+ [cytosol]
   Genes: N646_RS22795 and N646_RS22810 and N646_RS22805

54. D-ribose transport out via ABC system, EC 3.A.1.2.-
   H2O [cytosol] + ATP [cytosol] + D-Ribose [cytosol] -> ADP [cytosol] + Phosphate [cytosol] + H+ [cytosol] + D-Ribose [extracellular space]
   Genes: N646_RS20185 and N646_RS20190 and N646_RS20200 and N646_RS20195

55. Gly-Leu ABC transporters, EC 3.A.1.5.-
   H2O [cytosol] + ATP [cytosol] + Gly-Leu [extracellular space] -> ADP [cytosol] + Phosphate [cytosol] + H+ [cytosol] + Gly-Leu [cytosol]
   Genes: (N646_RS17190 and N646_RS01800 and N646_RS23245 and N646_RS05555) or (N646_RS01810 and N646_RS05565 and N646_RS11740) or (N646_RS01805 and N646_RS23250 and N646_RS05560) or N646_RS11115 or (N646_RS17115 and N646_RS05255 and N646_RS01820 and N646_RS23240 and N646_RS05575)

56. TYRt6, EC 2.A.3.1.-
   H+ [extracellular space] + L-Tyrosine [extracellular space] <-> H+ [cytosol] + L-Tyrosine [cytosol]
   Genes: N646_RS22925 and N646_RS02340

57. O2 transport via diffusion
   O2 [extracellular space] <-> O2 [cytosol]

58. Vitamin ABC transport
   H2O [cytosol] + ATP [cytosol] + Vitamin B12 [extracellular space] -> ADP [cytosol] + Phosphate [cytosol] + H+ [cytosol] + Vitamin B12 [cytosol]
   Genes: N646_RS01680 and N646_RS13075 and N646_RS01675

59. choline transport via proton symport
   H+ [extracellular space] + Choline [extracellular space] <-> H+ [cytosol] + Choline [cytosol]
   Genes: N646_RS04675 and N646_RS18720 and N646_RS02135 and N646_RS15650 and N646_RS02495

60. Dipeptide transport via ABC system (gly-glu)
   H2O [cytosol] + ATP [cytosol] + gly-glu-L [extracellular space] -> ADP [cytosol] + Phosphate [cytosol] + H+ [cytosol] + gly-glu-L [cytosol]
   Genes: (N646_RS17190 and N646_RS01800 and N646_RS23245 and N646_RS05555) or (N646_RS01810 and N646_RS05565 and N646_RS11740) or (N646_RS01805 and N646_RS23250 and N646_RS05560) or N646_RS11115 or (N646_RS17115 and N646_RS05255 and N646_RS01820 and N646_RS23240 and N646_RS05575)

61. L-valine transport in via proton symport
   H+ [extracellular space] + L-Valine [extracellular space] <-> H+ [cytosol] + L-Valine [cytosol]
   Genes: N646_RS17970 and N646_RS13220

62. oligopeptide-transporting ATPase, EC 3.6.3.23, 3.A.1.5.-
   H2O [cytosol] + ATP [cytosol] + Ala-Gln [extracellular space] -> ADP [cytosol] + Phosphate [cytosol] + H+ [cytosol] + Ala-Gln [cytosol]
   Genes: (N646_RS17190 and N646_RS01800 and N646_RS23245 and N646_RS05555) or (N646_RS01810 and N646_RS05565 and N646_RS11740) or (N646_RS01805 and N646_RS23250 and N646_RS05560) or N646_RS11115 or (N646_RS23240 and N646_RS05255 and N646_RS01820 and N646_RS17115 and N646_RS05575)

63. Uracil permease, EC 2.A.40.-.-
   H+ [extracellular space] + Uracil [extracellular space] <-> H+ [cytosol] + Uracil [cytosol]
   Genes: N646_RS06655

64. Dipeptide transport via ABC system (met-ala), EC 3.A.1.5.-
   H2O [cytosol] + ATP [cytosol] + met-L-ala-L [extracellular space] -> ADP [cytosol] + Phosphate [cytosol] + H+ [cytosol] + met-L-ala-L [cytosol]
   Genes: (N646_RS17190 and N646_RS01800 and N646_RS23245 and N646_RS05555) or (N646_RS01810 and N646_RS05565 and N646_RS11740) or (N646_RS01805 and N646_RS23250 and N646_RS05560) or N646_RS11115 or (N646_RS17115 and N646_RS05255 and N646_RS01820 and N646_RS23240 and N646_RS05575)

65. Dipeptide transport via ABC system (gly-asn), EC 3.A.1.5.-
   H2O [cytosol] + ATP [cytosol] + gly-asn-L [extracellular space] -> ADP [cytosol] + Phosphate [cytosol] + H+ [cytosol] + gly-asn-L [cytosol]
   Genes: (N646_RS17190 and N646_RS01800 and N646_RS23245 and N646_RS05555) or (N646_RS01810 and N646_RS05565 and N646_RS11740) or (N646_RS01805 and N646_RS23250 and N646_RS05560) or N646_RS11115 or (N646_RS23240 and N646_RS05255 and N646_RS01820 and N646_RS17115 and N646_RS05575)

66. Octadecanoate transport via proton symport
   H+ [extracellular space] + ocdca [extracellular space] <-> H+ [cytosol] + ocdca [cytosol]
   Genes: N646_RS06310 and N646_RS20990 and N646_RS06305 and N646_RS18150 and N646_RS23085

67. oligopeptide-transporting ATPase, EC 3.6.3.23, 3.A.1.5.-
   H2O [cytosol] + ATP [cytosol] + Ala-His [extracellular space] -> ADP [cytosol] + Phosphate [cytosol] + H+ [cytosol] + Ala-His [cytosol]
   Genes: (N646_RS17190 and N646_RS01800 and N646_RS23245 and N646_RS05555) or (N646_RS01810 and N646_RS05565 and N646_RS11740) or (N646_RS01805 and N646_RS23250 and N646_RS05560) or N646_RS11115 or (N646_RS17115 and N646_RS05255 and N646_RS01820 and N646_RS23240 and N646_RS05575)

68. CO2 transporter via diffusion
   CO2 [extracellular space] <-> CO2 [cytosol]

69. transport of 4-hydroxybenzyl alcohol [extraorganism-cytosol](passive)
   4-Hydroxy-benzylalcohol [cytosol] -> 4-Hydroxy-benzylalcohol [extracellular space]

70. chlorideion transport out via diffusion
   Cl- [extracellular space] -> Cl- [cytosol]

71. Copper transport via ABC system
   H2O [cytosol] + ATP [cytosol] + Cu2+ [extracellular space] -> ADP [cytosol] + Phosphate [cytosol] + Cu2+ [cytosol] + H+ [cytosol]
   Genes: N646_RS00140 and N646_RS02860 and N646_RS14495

72. Copper-transporting ATPase, EC 3.6.3.-, 3.6.3.4, 3.A.3.-.-
   H2O [cytosol] + ATP [cytosol] + Cu2+ [cytosol] -> ADP [cytosol] + Phosphate [cytosol] + Cu2+ [extracellular space] + H+ [cytosol]
   Genes: N646_RS00140 and N646_RS02860 and N646_RS14495

73. Mg2+-importing ATPase, EC 3.6.3.2, 7.2.2.m
   H2O [cytosol] + ATP [cytosol] + Mg [extracellular space] -> ADP [cytosol] + Phosphate [cytosol] + H+ [cytosol] + Mg [cytosol]

74. magnesium transport in/out via permease (no H+), EC 1.A.35.-.-
   Mg [cytosol] <-> Mg [extracellular space]
   Genes: N646_RS07235

Subsystem: Transport